A KEGG organism pathway
Organism: Paracoccus ferrooxidans (Prokaryotes > Bacteria > Alphaproteobacteria > Paracoccus) (part 3 of 9)
The steps and any description are KEGG's general ones. This genome's genes are matched to them by orthology.

## Reaction sequence 23
1. L-Aspartate <=> Iminoaspartate. L-Aspartate + Oxygen <=> Iminoaspartate + Hydrogen peroxide (R00481, EC 1.4.3.16). Catalysed by L-aspartate oxidase: E3U26_23120. Alternatively: L-Aspartate + NAD+ <=> Iminoaspartate + NADH + H+ (R07410, EC 1.4.1.29). Catalysed by iminosuccinate reductase: E3U26_20775.
2. Iminoaspartate <=> Quinolinate. Quinolinate + 2 H2O + Orthophosphate <=> Iminoaspartate + Glycerone phosphate (R04292, EC 2.5.1.72). Catalysed by quinolinate synthase: nadA (E3U26_23125).
3. Quinolinate <=> Nicotinate D-ribonucleotide. Nicotinate D-ribonucleotide + Diphosphate + CO2 <=> Quinolinate + 5-Phospho-alpha-D-ribose 1-diphosphate (R03348, EC 2.4.2.19). Catalysed by nicotinate-nucleotide pyrophosphorylase (carboxylating): nadC (E3U26_23115).
4. Nicotinate D-ribonucleotide <=> Deamino-NAD+. ATP + Nicotinate D-ribonucleotide <=> Diphosphate + Deamino-NAD+ (R03005, EC 2.7.7.18). Catalysed by nicotinate-nucleotide adenylyltransferase: E3U26_03125.
5. Deamino-NAD+ <=> NAD+. ATP + Deamino-NAD+ + Ammonia <=> AMP + Diphosphate + NAD+ (R00189, EC 6.3.1.5). Catalysed by NAD+ synthase: E3U26_04795.

## Reaction sequence 24
1. Nitrate <=> Nitrite. Nitrite + Acceptor + H2O <=> Nitrate + Reduced acceptor (R00798, EC 1.7.99.-). Catalysed by nitrate reductase / nitrite oxidoreductase, alpha subunit: E3U26_22515; nitrate reductase / nitrite oxidoreductase, beta subunit: narH (E3U26_22510); assimilatory nitrate reductase catalytic subunit: E3U26_23210; nitrate reductase gamma subunit: narI (E3U26_22500); nitrate reductase (cytochrome): napA (E3U26_15060).
  Alternative to step 1: Nitrate <=> Nitrite. 2 Ferrocytochrome + Nitrate <=> 2 Ferricytochrome + Nitrite + H2O (R03071, EC 1.9.6.1). Catalysed by nitrate reductase (cytochrome): napA.
2. Nitrite <=> Nitric oxide. Nitric oxide + H2O + Ferricytochrome c <=> Nitrite + Ferrocytochrome c + H+ (R00783, EC 1.7.2.1). Catalysed by nitrite reductase (NO-forming) / hydroxylamine reductase: E3U26_09950. Alternatively: Nitric oxide + H2O + Oxidized azurin <=> Nitrite + Reduced azurin + H+ (R00785, EC 1.7.2.1). Catalysed by nitrite reductase (NO-forming) / hydroxylamine reductase: E3U26_09950.
3. Nitric oxide <=> Nitrous oxide. 2 Nitric oxide + 2 Ferrocytochrome c + 2 H+ <=> Nitrous oxide + 2 Ferricytochrome c + H2O (R00294, EC 1.7.2.5). Catalysed by nitric oxide reductase subunit B: E3U26_09970.
4. Nitrous oxide <=> Nitrogen. Nitrogen + 2 Ferricytochrome c + H2O <=> Nitrous oxide + 2 Ferrocytochrome c + 2 H+ (R02804, EC 1.7.2.4). Catalysed by nitrous-oxide reductase: nosZ (E3U26_22430).

## Reaction sequence 25
1. UDP <=> dUDP. Reaction R02018 (E3U26_02775, E3U26_03825, nrdE, nrdF), as in step 7 of reaction sequence 14.
2. dUDP <=> dUTP. Reaction R02331 (E3U26_02405), as in step 8 of reaction sequence 14.
3. dUTP <=> dUMP. dUTP + H2O <=> dUMP + Diphosphate (R02100, EC 3.6.1.23). Catalysed by dUTP diphosphatase: E3U26_12155.
4. dUMP <=> dTMP. 5,10-Methylenetetrahydrofolate + dUMP + NADPH + H+ <=> Tetrahydrofolate + dTMP + NADP+ (R06613, EC 2.1.1.148). Catalysed by thymidylate synthase (FAD): E3U26_18005.
5. dTMP <=> dTDP. ATP + dTMP <=> ADP + dTDP (R02094, EC 2.7.4.9). Catalysed by dTMP kinase: tmk (E3U26_11485).
6. dTDP <=> dTTP. ATP + dTDP <=> ADP + dTTP (R02093, EC 2.7.4.6). Catalysed by nucleoside-diphosphate kinase: E3U26_02405.

## Reaction sequence 26 (genes listed for only part of it)
1. AMP <=> IMP. Reaction R00181. No gene is listed for this step.
2. IMP <=> Inosine. IMP + H2O <=> Inosine + Orthophosphate (R01126, EC 3.1.3.5). Catalysed by 5'/3'-nucleotidase: surE (E3U26_08815); 5'-nucleotidase / UDP-sugar diphosphatase: E3U26_17755.
3. From the substrate of step 1: AMP <=> Adenosine. AMP + H2O <=> Adenosine + Orthophosphate (R00183, EC 3.1.3.5). Catalysed by 5'/3'-nucleotidase: surE; 5'-nucleotidase / UDP-sugar diphosphatase: E3U26_17755.
4. Adenosine <=> Inosine. Adenosine + H2O <=> Inosine + Ammonia (R01560, EC 3.5.4.4). Catalysed by adenosine deaminase: E3U26_11080; purine-nucleoside/S-methyl-5'-thioadenosine phosphorylase / adenosine deaminase: pgeF (E3U26_11130).
5. Inosine <=> Hypoxanthine. Inosine + Orthophosphate <=> Hypoxanthine + alpha-D-Ribose 1-phosphate (R01863, EC 2.4.2.1). Catalysed by purine-nucleoside phosphorylase: E3U26_10240; purine-nucleoside/S-methyl-5'-thioadenosine phosphorylase / adenosine deaminase: pgeF.
6. Hypoxanthine <=> Xanthine. Hypoxanthine + NAD+ + H2O <=> Xanthine + NADH + H+ (R01768, EC 1.17.1.4). Catalysed by xanthine dehydrogenase small subunit: xdhA (E3U26_20740); xanthine dehydrogenase large subunit: xdhB (E3U26_20735).
7. Xanthine <=> Urate. Xanthine + NAD+ + H2O <=> Urate + NADH + H+ (R02103, EC 1.17.1.4). Catalysed by xanthine dehydrogenase small subunit: xdhA; xanthine dehydrogenase large subunit: xdhB.

## Reaction sequence 27
1. IMP <=> Xanthosine 5'-phosphate. IMP + NAD+ + H2O <=> Xanthosine 5'-phosphate + NADH + H+ (R01130, EC 1.1.1.205). Catalysed by IMP dehydrogenase: guaB (E3U26_10585).
2. Xanthosine 5'-phosphate <=> GMP. ATP + Xanthosine 5'-phosphate + Ammonia <=> AMP + Diphosphate + GMP (R01230, EC 6.3.5.2). Catalysed by GMP synthase (glutamine-hydrolysing): guaA (E3U26_23655). Alternatively: ATP + Xanthosine 5'-phosphate + L-Glutamine + H2O <=> AMP + Diphosphate + GMP + L-Glutamate (R01231, EC 6.3.5.2). Catalysed by GMP synthase (glutamine-hydrolysing): guaA.
3. GMP <=> GDP. ATP + GMP <=> ADP + GDP (R00332, EC 2.7.4.8). Catalysed by guanylate kinase: E3U26_20865.
4. GDP <=> GTP. ATP + GDP <=> ADP + GTP (R00330, EC 2.7.4.6). Catalysed by nucleoside-diphosphate kinase: E3U26_02405.

## Reaction sequence 28
1. UMP <=> UDP. ATP + UMP <=> ADP + UDP (R00158, EC 2.7.4.22). Catalysed by uridylate kinase: E3U26_21980.
2. UDP <=> UTP. ATP + UDP <=> ADP + UTP (R00156, EC 2.7.4.6). Catalysed by nucleoside-diphosphate kinase: E3U26_02405.
3. UTP <=> CTP. ATP + UTP + Ammonia <=> ADP + Orthophosphate + CTP (R00571, EC 6.3.4.2). Catalysed by CTP synthase: E3U26_23580. Alternatively: ATP + UTP + L-Glutamine + H2O <=> ADP + Orthophosphate + CTP + L-Glutamate (R00573, EC 6.3.4.2). Catalysed by CTP synthase: E3U26_23580.
4. CTP <=> CDP. ATP + CDP <=> ADP + CTP (R00570, EC 2.7.4.6). Catalysed by nucleoside-diphosphate kinase: E3U26_02405.

## Reaction sequence 29
1. L-Histidine <=> Urocanate. L-Histidine <=> Urocanate + Ammonia (R01168, EC 4.3.1.3). Catalysed by histidine ammonia-lyase: hutH (E3U26_05465).
2. Urocanate <=> 4-Imidazolone-5-propanoate. 4-Imidazolone-5-propanoate <=> Urocanate + H2O (R02914, EC 4.2.1.49). Catalysed by urocanate hydratase: E3U26_05445.
3. 4-Imidazolone-5-propanoate <=> N-Formimino-L-glutamate. 4-Imidazolone-5-propanoate + H2O <=> N-Formimino-L-glutamate (R02288, EC 3.5.2.7). Catalysed by imidazolonepropionase: E3U26_05470.
4. N-Formimino-L-glutamate <=> N-Formyl-L-glutamate. N-Formimino-L-glutamate + H2O <=> N-Formyl-L-glutamate + Ammonia (R02286, EC 3.5.3.13). Catalysed by formimidoylglutamate deiminase: E3U26_05475.
5. N-Formyl-L-glutamate <=> L-Glutamate. N-Formyl-L-glutamate + H2O <=> Formate + L-Glutamate (R00525, EC 3.5.1.68). Catalysed by N-formylglutamate deformylase: hutG (E3U26_05460).

## Reaction sequence 30
1. Pantothenate <=> D-4'-Phosphopantothenate. ATP + Pantothenate <=> ADP + D-4'-Phosphopantothenate (R03018, EC 2.7.1.33). Catalysed by type III pantothenate kinase: E3U26_11035.
2. D-4'-Phosphopantothenate <=> (R)-4'-Phosphopantothenoyl-L-cysteine. CTP + D-4'-Phosphopantothenate + L-Cysteine <=> CMP + Diphosphate + (R)-4'-Phosphopantothenoyl-L-cysteine (R04231, EC 6.3.2.5). Catalysed by phosphopantothenoylcysteine decarboxylase / phosphopantothenate---cysteine ligase: coaBC (E3U26_22600).
3. (R)-4'-Phosphopantothenoyl-L-cysteine <=> Pantetheine 4'-phosphate. (R)-4'-Phosphopantothenoyl-L-cysteine <=> Pantetheine 4'-phosphate + CO2 (R03269, EC 4.1.1.36). Catalysed by phosphopantothenoylcysteine decarboxylase / phosphopantothenate---cysteine ligase: coaBC.
4. Pantetheine 4'-phosphate <=> Dephospho-CoA. ATP + Pantetheine 4'-phosphate <=> Diphosphate + Dephospho-CoA (R03035, EC 2.7.7.3). Catalysed by pantetheine-phosphate adenylyltransferase: coaD (E3U26_17435).
5. Dephospho-CoA <=> CoA. ATP + Dephospho-CoA <=> ADP + CoA (R00130, EC 2.7.1.24). Catalysed by dephospho-CoA kinase: E3U26_08385.

## Reaction sequence 31
1. Pimeloyl-[acyl-carrier protein] <=> 8-Amino-7-oxononanoate. Pimeloyl-[acyl-carrier protein] + L-Alanine <=> 8-Amino-7-oxononanoate + Acyl-carrier protein + CO2 (R10124, EC 2.3.1.47). Catalysed by 8-amino-7-oxononanoate synthase: E3U26_17575.
2. New starting compound: Pimeloyl-CoA <=> 8-Amino-7-oxononanoate. Pimeloyl-CoA + L-Alanine <=> 8-Amino-7-oxononanoate + CoA + CO2 (R03210, EC 2.3.1.47). Catalysed by 8-amino-7-oxononanoate synthase: E3U26_17575.
3. 8-Amino-7-oxononanoate <=> 7,8-Diaminononanoate. S-Adenosyl-L-methionine + 8-Amino-7-oxononanoate <=> S-Adenosyl-4-methylthio-2-oxobutanoate + 7,8-Diaminononanoate (R03231, EC 2.6.1.62). Catalysed by adenosylmethionine---8-amino-7-oxononanoate aminotransferase: bioA (E3U26_17565).
4. 7,8-Diaminononanoate <=> Dethiobiotin. ATP + 7,8-Diaminononanoate + CO2 <=> ADP + Orthophosphate + Dethiobiotin (R03182, EC 6.3.3.3). Catalysed by dethiobiotin synthetase: bioD (E3U26_17570).
5. Dethiobiotin <=> Biotin. Dethiobiotin + Sulfur donor + 2 S-Adenosyl-L-methionine + 2 e- + 2 H+ <=> Biotin + 2 L-Methionine + 2 5'-Deoxyadenosine (R01078, EC 2.8.1.6). Catalysed by biotin synthase: bioB (E3U26_17580).

## Reaction sequence 32
1. GTP <=> (8S)-3',8-Cyclo-7,8-dihydroguanosine 5'-triphosphate. GTP + S-Adenosyl-L-methionine + Reduced acceptor <=> (8S)-3',8-Cyclo-7,8-dihydroguanosine 5'-triphosphate + 5'-Deoxyadenosine + L-Methionine + Acceptor (R09394, EC 4.1.99.22). Catalysed by GTP 3',8-cyclase: moaA (E3U26_05640).
2. (8S)-3',8-Cyclo-7,8-dihydroguanosine 5'-triphosphate <=> Precursor Z. (8S)-3',8-Cyclo-7,8-dihydroguanosine 5'-triphosphate + H2O <=> Precursor Z + Diphosphate (R11372, EC 4.6.1.17). Catalysed by cyclic pyranopterin monophosphate synthase: moaC (E3U26_11505).
3. Precursor Z <=> Molybdopterin. Precursor Z + 2 Thiocarboxy-[sulfur-carrier protein] <=> Molybdopterin + 2 Sulfur-carrier protein (R09395, EC 2.8.1.12). Catalysed by molybdopterin synthase catalytic subunit: E3U26_06135.
4. Molybdopterin <=> Adenylated molybdopterin. ATP + Molybdopterin <=> Diphosphate + Adenylated molybdopterin (R09726, EC 2.7.7.75). Catalysed by molybdopterin adenylyltransferase: E3U26_10125.
5. Adenylated molybdopterin <=> Molybdoenzyme molybdenum cofactor. Adenylated molybdopterin + Molybdate <=> Molybdoenzyme molybdenum cofactor + AMP + H2O (R09735, EC 2.10.1.1). Catalysed by molybdopterin molybdotransferase: E3U26_11500.

## Reaction sequence 33
1. IMP <=> N6-(1,2-Dicarboxyethyl)-AMP. GTP + IMP + L-Aspartate <=> GDP + Orthophosphate + N6-(1,2-Dicarboxyethyl)-AMP (R01135, EC 6.3.4.4). Catalysed by adenylosuccinate synthase: E3U26_10705.
2. N6-(1,2-Dicarboxyethyl)-AMP <=> AMP. N6-(1,2-Dicarboxyethyl)-AMP <=> Fumarate + AMP (R01083, EC 4.3.2.2). Catalysed by adenylosuccinate lyase: E3U26_17370.
3. AMP <=> ADP. ATP + AMP <=> 2 ADP (R00127, EC 2.7.4.3). Catalysed by adenylate kinase: E3U26_05115.
4. ADP <=> ATP. ATP + NDP <=> ADP + Nucleoside triphosphate (R00331, EC 2.7.4.6). Catalysed by nucleoside-diphosphate kinase: E3U26_02405.

## Reaction sequence 34
1. Tetrahydrofolate <=> 5,10-Methylenetetrahydrofolate. 5,10-Methylenetetrahydrofolate + Glycine + H2O <=> Tetrahydrofolate + L-Serine (R00945, EC 2.1.2.1). Catalysed by glycine hydroxymethyltransferase: E3U26_17035.
2. 5,10-Methylenetetrahydrofolate <=> 5,10-Methenyltetrahydrofolate. 5,10-Methylenetetrahydrofolate + NADP+ <=> 5,10-Methenyltetrahydrofolate + NADPH (R01220, EC 1.5.1.5). Catalysed by methylenetetrahydrofolate dehydrogenase (NADP+) / methenyltetrahydrofolate cyclohydrolase: folD (E3U26_01940), folD (E3U26_07515), folD (E3U26_09285), folD (E3U26_16180), folD (E3U26_18225).
3. 5,10-Methenyltetrahydrofolate <=> 10-Formyltetrahydrofolate. 5,10-Methenyltetrahydrofolate + H2O <=> 10-Formyltetrahydrofolate + H+ (R01655, EC 3.5.4.9). Catalysed by methylenetetrahydrofolate dehydrogenase (NADP+) / methenyltetrahydrofolate cyclohydrolase: folD.
4. 10-Formyltetrahydrofolate <=> Tetrahydrofolate. Tetrahydrofolate + Formate + ATP <=> ADP + Orthophosphate + 10-Formyltetrahydrofolate (R00943, EC 6.3.4.3). Catalysed by formate--tetrahydrofolate ligase: E3U26_03130.

## Reaction sequence 35
1. beta-D-Glucose 6-phosphate <=> D-Glucono-1,5-lactone 6-phosphate. Reaction R02736 (zwf), as in step 1 of reaction sequence 5.
2. D-Glucono-1,5-lactone 6-phosphate <=> 6-Phospho-D-gluconate. Reaction R02035 (pgl), as in step 2 of reaction sequence 5.
3. 6-Phospho-D-gluconate <=> 2-Dehydro-3-deoxy-6-phospho-D-gluconate. 6-Phospho-D-gluconate <=> 2-Dehydro-3-deoxy-6-phospho-D-gluconate + H2O (R02036, EC 4.2.1.12). Catalysed by phosphogluconate dehydratase: E3U26_12105.
4. 2-Dehydro-3-deoxy-6-phospho-D-gluconate <=> D-Glyceraldehyde 3-phosphate + Pyruvate (R05605, EC 4.1.2.14). Catalysed by 2-dehydro-3-deoxyphosphogluconate aldolase / (4S)-4-hydroxy-2-oxoglutarate aldolase: eda (E3U26_21490).

## Reaction sequence 36
1. Glycine + Lipoylprotein <=> [Protein]-S8-aminomethyldihydrolipoyllysine + CO2 (R03425, EC 1.4.4.2). Catalysed by glycine cleavage system P protein (glycine dehydrogenase): gcvP (E3U26_06180).
2. [Protein]-S8-aminomethyldihydrolipoyllysine + Tetrahydrofolate <=> Dihydrolipoylprotein + 5,10-Methylenetetrahydrofolate + Ammonia (R04125, EC 2.1.2.10). Catalysed by glycine cleavage system T protein (aminomethyltransferase): gcvT (E3U26_06190), E3U26_07550.
3. Dihydrolipoylprotein <=> Lipoylprotein. Dihydrolipoylprotein + NAD+ <=> Lipoylprotein + NADH + H+ (R03815, EC 1.8.1.4). Catalysed by dihydrolipoyl dehydrogenase: lpdA.
4. From the substrate of step 2: Glycine + Tetrahydrofolate <=> Ammonia + 5,10-Methylenetetrahydrofolate. Glycine + Tetrahydrofolate + NAD+ <=> 5,10-Methylenetetrahydrofolate + Ammonia + CO2 + NADH + H+ (R01221, EC 1.4.1.27). Catalysed by glycine cleavage system P protein (glycine dehydrogenase): gcvP; dihydrolipoyl dehydrogenase: lpdA; glycine cleavage system T protein (aminomethyltransferase): gcvT, E3U26_07550; glycine cleavage system H protein: gcvH (E3U26_06185).

## Reaction sequence 37
1. Catechol <=> cis,cis-Muconate. Catechol + Oxygen <=> cis,cis-Muconate (R00817, EC 1.13.11.1). Catalysed by catechol 1,2-dioxygenase: catA (E3U26_15380).
2. cis,cis-Muconate <=> (S)-5-Oxo-2,5-dihydrofuran-2-acetate (R06989, EC 5.5.1.1). Catalysed by muconate cycloisomerase: E3U26_15370.
3. (S)-5-Oxo-2,5-dihydrofuran-2-acetate <=> 2-Oxo-2,3-dihydrofuran-5-acetate (R06990, EC 5.3.3.4). Catalysed by muconolactone D-isomerase: catC (E3U26_15375).
4. 2-Oxo-2,3-dihydrofuran-5-acetate <=> 3-Oxoadipate. 2-Oxo-2,3-dihydrofuran-5-acetate + H2O <=> 3-Oxoadipate (R02991, EC 3.1.1.24). Catalysed by 3-oxoadipate enol-lactonase: pcaD (E3U26_15410), pcaD (E3U26_15775).

## Reaction sequence 38
1. 3-Methyl-2-oxobutanoic acid + Acetyl-CoA <=> alpha-Isopropylmalate. alpha-Isopropylmalate + CoA <=> Acetyl-CoA + 3-Methyl-2-oxobutanoic acid + H2O (R01213, EC 2.3.3.13). Catalysed by 2-isopropylmalate synthase: E3U26_20955, E3U26_21760.
2. alpha-Isopropylmalate => (2R,3S)-3-Isopropylmalate. alpha-Isopropylmalate <=> 2-Isopropylmaleate + H2O (R03968, EC 4.2.1.33). Catalysed by 3-isopropylmalate/(R)-2-methylmalate dehydratase large subunit: leuC (E3U26_09775); 3-isopropylmalate/(R)-2-methylmalate dehydratase small subunit: leuD (E3U26_09765). Then: (2R,3S)-3-Isopropylmalate <=> 2-Isopropylmaleate + H2O (R04001, EC 4.2.1.33). Catalysed by 3-isopropylmalate/(R)-2-methylmalate dehydratase large subunit: leuC; 3-isopropylmalate/(R)-2-methylmalate dehydratase small subunit: leuD.
3. (2R,3S)-3-Isopropylmalate <=> 4-Methyl-2-oxopentanoate. (2R,3S)-3-Isopropylmalate + NAD+ <=> (2S)-2-Isopropyl-3-oxosuccinate + NADH + H+ (R04426, EC 1.1.1.85). Catalysed by 3-isopropylmalate dehydrogenase: leuB (E3U26_06720). Then: 4-Methyl-2-oxopentanoate + CO2 <=> (2S)-2-Isopropyl-3-oxosuccinate (R01652). Non-enzymatic.

## Reaction sequence 39 (genes listed for only part of it)
1. Acetyl-CoA <=> Malonyl-CoA. ATP + Acetyl-CoA + HCO3- <=> ADP + Orthophosphate + Malonyl-CoA (R00742, EC 6.4.1.2). Catalysed by acetyl-CoA carboxylase, biotin carboxylase subunit: accC (E3U26_18780), accC (E3U26_21350); acetyl-CoA carboxylase carboxyl transferase subunit alpha: E3U26_06130; acetyl-CoA carboxylase carboxyl transferase subunit beta: E3U26_12240; acetyl-CoA carboxylase biotin carboxyl carrier protein: E3U26_18785, accB (E3U26_21345); acetyl-CoA/propionyl-CoA/long-chain acyl-CoA carboxylase, biotin carboxylase, biotin carboxyl carrier protein: E3U26_07065.
2. Malonyl-CoA <=> Malonyl-[acyl-carrier protein]. Malonyl-CoA + Acyl-carrier protein <=> CoA + Malonyl-[acyl-carrier protein] (R01626, EC 2.3.1.39). Catalysed by [acyl-carrier-protein] S-malonyltransferase: fabD (E3U26_01985).
3. From the substrate of step 1: Acetyl-CoA <=> Acetyl-[acyl-carrier protein]. Reaction R01624. No gene is listed for this step.
4. Acetyl-[acyl-carrier protein] + Malonyl-[acyl-carrier protein] <=> Acetoacetyl-[acp]. Reaction R04355 (E3U26_06570, fabB, fabF), as in step 1 of reaction sequence 1.
  Alternative to steps 3-4: Acetyl-CoA + Malonyl-[acyl-carrier protein] <=> Acetoacetyl-[acp]. Acetyl-CoA + Malonyl-[acyl-carrier protein] <=> Acetoacetyl-[acp] + CoA + CO2 (R10707, EC 2.3.1.180). Catalysed by 3-oxoacyl-[acyl-carrier-protein] synthase III: E3U26_04375, E3U26_20145.

## Reaction sequence 40
1. D-Glucose 1-phosphate <=> dTDP-glucose. dTTP + D-Glucose 1-phosphate <=> Diphosphate + dTDP-glucose (R02328, EC 2.7.7.24). Catalysed by glucose-1-phosphate thymidylyltransferase: E3U26_04715.
2. dTDP-glucose <=> dTDP-4-oxo-6-deoxy-D-glucose. dTDP-glucose <=> dTDP-4-oxo-6-deoxy-D-glucose + H2O (R06513, EC 4.2.1.46). Catalysed by dTDP-glucose 4,6-dehydratase: rfbB (E3U26_04725).
3. dTDP-4-oxo-6-deoxy-D-glucose <=> dTDP-4-dehydro-beta-L-rhamnose (R06514, EC 5.1.3.13). Catalysed by dTDP-4-dehydrorhamnose 3,5-epimerase: rfbC (E3U26_04730).
4. dTDP-4-dehydro-beta-L-rhamnose <=> dTDP-L-rhamnose. dTDP-L-rhamnose + NADP+ <=> dTDP-4-dehydro-beta-L-rhamnose + NADPH + H+ (R02777, EC 1.1.1.133). Catalysed by dTDP-4-dehydrorhamnose reductase: rfbD (E3U26_04720).

## Reaction sequence 41 (genes listed for only part of it)
1. D-Glucose 1-phosphate <=> UDP-glucose. UTP + D-Glucose 1-phosphate <=> Diphosphate + UDP-glucose (R00289, EC 2.7.7.9). Catalysed by UTP--glucose-1-phosphate uridylyltransferase: E3U26_05915.
2. UDP-glucose <=> Amylose. Reaction R00292. No gene is listed for this step.
3. From the substrate of step 1: D-Glucose 1-phosphate <=> ADP-glucose. ATP + D-Glucose 1-phosphate <=> Diphosphate + ADP-glucose (R00948, EC 2.7.7.27). Catalysed by glucose-1-phosphate adenylyltransferase: glgC (E3U26_23100).
4. ADP-glucose <=> Amylose. ADP-glucose + Amylose <=> ADP + Amylose (R02421, EC 2.4.1.21). Catalysed by starch synthase: glgA (E3U26_23095).
5. Amylose <=> Starch (R02110, EC 2.4.1.18). Catalysed by 1,4-alpha-glucan branching enzyme: glgB (E3U26_23105).

## Reaction sequence 42
1. Octanoyl-[acp] <=> [Lipoyl-carrier protein E2]-N6-octanoyl-L-lysine. Octanoyl-[acp] + Lipoyl-carrier protein E2 <=> [Lipoyl-carrier protein E2]-N6-octanoyl-L-lysine + Acyl-carrier protein (R12427, EC 2.3.1.181). Catalysed by lipoyl(octanoyl) transferase: lipB (E3U26_12200).
2. [Lipoyl-carrier protein E2]-N6-octanoyl-L-lysine <=> Enzyme N6-(dihydrolipoyl)lysine. [Lipoyl-carrier protein E2]-N6-octanoyl-L-lysine + [Fe-S] cluster scaffold protein carrying a [4Fe-4S]2+ cluster + 2 S-Adenosyl-L-methionine + 2 Reduced [2Fe-2S] ferredoxin + 8 H+ <=> Enzyme N6-(dihydrolipoyl)lysine + [Fe-S] cluster scaffold protein + 2 Hydrogen sulfide + 4 Fe2+ + 2 L-Methionine + 2 5'-Deoxyadenosine + 2 Oxidized [2Fe-2S] ferredoxin (R12423, EC 2.8.1.8). Catalysed by lipoyl synthase: lipA (E3U26_02735).
3. From the substrate of step 1: Octanoyl-[acp] <=> [Glycine cleavage system H]-N6-octanoyl-L-lysine. Octanoyl-[acp] + Glycine cleavage system H <=> [Glycine cleavage system H]-N6-octanoyl-L-lysine + Acyl-carrier protein (R12428, EC 2.3.1.181). Catalysed by lipoyl(octanoyl) transferase: lipB.
4. [Glycine cleavage system H]-N6-octanoyl-L-lysine <=> Dihydrolipoylprotein. [Glycine cleavage system H]-N6-octanoyl-L-lysine + [Fe-S] cluster scaffold protein carrying a [4Fe-4S]2+ cluster + 2 S-Adenosyl-L-methionine + 2 Reduced [2Fe-2S] ferredoxin + 8 H+ <=> Dihydrolipoylprotein + [Fe-S] cluster scaffold protein + 2 Hydrogen sulfide + 4 Fe2+ + 2 L-Methionine + 2 5'-Deoxyadenosine + 2 Oxidized [2Fe-2S] ferredoxin (R12424, EC 2.8.1.8). Catalysed by lipoyl synthase: lipA.

## Reaction sequence 43
1. GMP <=> Guanosine. GMP + H2O <=> Guanosine + Orthophosphate (R01227, EC 3.1.3.5). Catalysed by 5'/3'-nucleotidase: surE; 5'-nucleotidase / UDP-sugar diphosphatase: E3U26_17755.
2. Guanosine <=> Guanine. Guanosine + Orthophosphate <=> Guanine + alpha-D-Ribose 1-phosphate (R02147, EC 2.4.2.1). Catalysed by purine-nucleoside phosphorylase: E3U26_10240; purine-nucleoside/S-methyl-5'-thioadenosine phosphorylase / adenosine deaminase: pgeF.
3. Guanine <=> Xanthine. Guanine + H2O <=> Xanthine + Ammonia (R01676, EC 3.5.4.3). Catalysed by guanine deaminase: guaD (E3U26_20725), E3U26_22760.
4. Xanthine <=> Urate. Reaction R02103 (xdhA, xdhB), as in step 7 of reaction sequence 26.

## Reaction sequence 44
1. GDP-mannose <=> GDP-4-dehydro-6-deoxy-D-mannose. GDP-mannose <=> GDP-4-dehydro-6-deoxy-D-mannose + H2O (R00888, EC 4.2.1.47). Catalysed by GDPmannose 4,6-dehydratase: gmd (E3U26_21215).
2. GDP-4-dehydro-6-deoxy-D-mannose <=> GDP-4-dehydro-3,6-dideoxy-alpha-D-mannose. GDP-4-dehydro-6-deoxy-D-mannose + L-Glutamate <=> GDP-4-dehydro-3,6-dideoxy-alpha-D-mannose + 2-Oxoglutarate + Ammonia (R11409, EC 4.2.1.168). Catalysed by GDP-4-dehydro-6-deoxy-alpha-D-mannose 3-dehydratase: E3U26_21225.
3. GDP-4-dehydro-3,6-dideoxy-alpha-D-mannose <=> GDP-beta-L-colitose. GDP-beta-L-colitose + NAD+ <=> GDP-4-dehydro-3,6-dideoxy-alpha-D-mannose + NADH + H+ (R10420, EC 1.1.1.356). Catalysed by GDP-L-colitose synthase: E3U26_21220. Alternatively: GDP-beta-L-colitose + NADP+ <=> GDP-4-dehydro-3,6-dideoxy-alpha-D-mannose + NADPH + H+ (R10421, EC 1.1.1.356). Catalysed by GDP-L-colitose synthase: E3U26_21220.

## Reaction sequence 45
1. 3-Phospho-D-glycerate <=> 3-Phosphonooxypyruvate. 3-Phospho-D-glycerate + NAD+ <=> 3-Phosphonooxypyruvate + NADH + H+ (R01513, EC 1.1.1.95). Catalysed by D-3-phosphoglycerate dehydrogenase / 2-oxoglutarate reductase: E3U26_04955, E3U26_14210, E3U26_21075.
2. 3-Phosphonooxypyruvate <=> O-Phospho-L-serine. O-Phospho-L-serine + 2-Oxoglutarate <=> 3-Phosphonooxypyruvate + L-Glutamate (R04173, EC 2.6.1.52). Catalysed by phosphoserine aminotransferase: E3U26_04960.
3. O-Phospho-L-serine <=> L-Serine. O-Phospho-L-serine + H2O <=> L-Serine + Orthophosphate (R00582, EC 3.1.3.3). Catalysed by phosphoserine phosphatase: serB (E3U26_04965).

## Reaction sequence 46
1. L-Glutamate <=> L-Glutamyl 5-phosphate. ATP + L-Glutamate <=> ADP + L-Glutamyl 5-phosphate (R00239, EC 2.7.2.11). Catalysed by glutamate 5-kinase: E3U26_21725.
2. L-Glutamyl 5-phosphate <=> L-Glutamate 5-semialdehyde. L-Glutamate 5-semialdehyde + Orthophosphate + NADP+ <=> L-Glutamyl 5-phosphate + NADPH + H+ (R03313, EC 1.2.1.41). Catalysed by glutamate-5-semialdehyde dehydrogenase: E3U26_23975.
3. L-Glutamate 5-semialdehyde <=> (S)-1-Pyrroline-5-carboxylate. L-Glutamate 5-semialdehyde <=> (S)-1-Pyrroline-5-carboxylate + H2O (R03314). Non-enzymatic.
4. (S)-1-Pyrroline-5-carboxylate <=> L-Proline. L-Proline + NADP+ <=> (S)-1-Pyrroline-5-carboxylate + NADPH + H+ (R01251, EC 1.5.1.2). Catalysed by pyrroline-5-carboxylate reductase: E3U26_02090, E3U26_11195, proC (E3U26_16085).

## Reaction sequence 47
1. Choline <=> Betaine aldehyde. Choline + Acceptor <=> Betaine aldehyde + Reduced acceptor (R01025, EC 1.1.99.1). Catalysed by choline dehydrogenase: betA (E3U26_19925).
2. Betaine aldehyde <=> Betaine. Betaine aldehyde + NAD+ + H2O <=> Betaine + NADH + 2 H+ (R02565, EC 1.2.1.8). Catalysed by betaine-aldehyde dehydrogenase: E3U26_16295, betB (E3U26_19920). Alternatively: Betaine aldehyde + NADP+ + H2O <=> Betaine + NADPH + 2 H+ (R02566, EC 1.2.1.8). Catalysed by betaine-aldehyde dehydrogenase: E3U26_16295, betB.

## Reaction sequence 48
1. Nitrate <=> Nitrite. Reaction R00798 (E3U26_22515, narH, E3U26_23210, narI, napA), as in step 1 of reaction sequence 24.
2. Nitrite <=> Ammonia. Ammonia + 3 NAD+ + 2 H2O <=> Nitrite + 3 NADH + 3 H+ (R00787, EC 1.7.1.4). Catalysed by nitrite reductase [NAD(P)H] small subunit: nirD (E3U26_23220); nitrite reductase [NAD(P)H] large subunit: E3U26_23225. Alternatively: Ammonia + 3 NADP+ + 2 H2O <=> Nitrite + 3 NADPH + 3 H+ (R00789, EC 1.7.1.4). Catalysed by nitrite reductase [NAD(P)H] small subunit: nirD; nitrite reductase [NAD(P)H] large subunit: E3U26_23225.

## Reaction sequence 49
1. Phosphatidylethanolamine <=> Phosphatidyl-N-methylethanolamine. S-Adenosyl-L-methionine + Phosphatidylethanolamine <=> S-Adenosyl-L-homocysteine + Phosphatidyl-N-methylethanolamine (R02056, EC 2.1.1.17). Catalysed by phosphatidylethanolamine/phosphatidyl-N-methylethanolamine N-methyltransferase: E3U26_15255.
2. Phosphatidyl-N-methylethanolamine <=> Phosphatidyl-N-dimethylethanolamine. S-Adenosyl-L-methionine + Phosphatidyl-N-methylethanolamine <=> S-Adenosyl-L-homocysteine + Phosphatidyl-N-dimethylethanolamine (R03424, EC 2.1.1.71). Catalysed by phosphatidylethanolamine/phosphatidyl-N-methylethanolamine N-methyltransferase: E3U26_15255.
3. Phosphatidyl-N-dimethylethanolamine <=> Phosphatidylcholine. S-Adenosyl-L-methionine + Phosphatidyl-N-dimethylethanolamine <=> S-Adenosyl-L-homocysteine + Phosphatidylcholine (R01320, EC 2.1.1.71). Catalysed by phosphatidylethanolamine/phosphatidyl-N-methylethanolamine N-methyltransferase: E3U26_15255.

## Reaction sequence 50
1. Phosphatidate <=> CDP-diacylglycerol. CTP + Phosphatidate <=> Diphosphate + CDP-diacylglycerol (R01799, EC 2.7.7.41). Catalysed by phosphatidate cytidylyltransferase: E3U26_21965.
2. CDP-diacylglycerol <=> Phosphatidylserine. CDP-diacylglycerol + L-Serine <=> CMP + Phosphatidylserine (R01800, EC 2.7.8.8). Catalysed by CDP-diacylglycerol---serine O-phosphatidyltransferase: pssA (E3U26_15250).
3. Phosphatidylserine <=> Phosphatidylethanolamine. Phosphatidylserine <=> Phosphatidylethanolamine + CO2 (R02055, EC 4.1.1.65). Catalysed by phosphatidylserine decarboxylase: E3U26_15245.

## Reaction sequence 51
1. Carbamoyl phosphate + L-Ornithine <=> L-Citrulline. Carbamoyl phosphate + L-Ornithine <=> Orthophosphate + L-Citrulline (R01398, EC 2.1.3.3). Catalysed by ornithine carbamoyltransferase: argF (E3U26_04535), argF (E3U26_11810), argF (E3U26_18695).
2. L-Citrulline + L-Aspartate <=> N-(L-Arginino)succinate. ATP + L-Citrulline + L-Aspartate <=> AMP + Diphosphate + N-(L-Arginino)succinate (R01954, EC 6.3.4.5). Catalysed by argininosuccinate synthase: E3U26_10120.
3. N-(L-Arginino)succinate <=> L-Arginine + Fumarate. N-(L-Arginino)succinate <=> Fumarate + L-Arginine (R01086, EC 4.3.2.1). Catalysed by argininosuccinate lyase: argH (E3U26_00600), argH (E3U26_00735).

## Reaction sequence 52 (genes listed for only part of it)
1. Ectoine <=> N(alpha)-Acetyl-L-2,4-diaminobutyrate. Ectoine + H2O <=> N(alpha)-Acetyl-L-2,4-diaminobutyrate (R09800, EC 3.5.4.44). Catalysed by ectoine hydrolase: doeA (E3U26_07270).
2. N(alpha)-Acetyl-L-2,4-diaminobutyrate <=> L-2,4-Diaminobutanoate. N(alpha)-Acetyl-L-2,4-diaminobutyrate + H2O <=> L-2,4-Diaminobutanoate + Acetate (R09801, EC 3.5.1.125). Catalysed by N2-acetyl-L-2,4-diaminobutanoate deacetylase: doeB (E3U26_07275).
3. L-2,4-Diaminobutanoate <=> L-Aspartate 4-semialdehyde. L-Glutamate + L-Aspartate 4-semialdehyde <=> 2-Oxoglutarate + L-2,4-Diaminobutanoate (R06977, EC 2.6.1.76). Catalysed by L-2,4-diaminobutyrate transaminase: E3U26_07285.
4. L-Aspartate 4-semialdehyde <=> L-Aspartate. Reaction R09805. No gene is listed for this step.

## Reaction sequence 53
1. D-Fructose 6-phosphate <=> D-Mannose 6-phosphate. D-Mannose 6-phosphate <=> D-Fructose 6-phosphate (R00772, EC 5.3.1.8). Catalysed by mannose-1-phosphate guanylyltransferase / mannose-6-phosphate isomerase: E3U26_20915.
2. D-Mannose 6-phosphate <=> D-Mannose 1-phosphate (R01818, EC 5.4.2.8). Catalysed by phosphomannomutase: E3U26_16830.
3. D-Mannose 1-phosphate <=> GDP-mannose. GTP + D-Mannose 1-phosphate <=> Diphosphate + GDP-mannose (R00885, EC 2.7.7.13). Catalysed by mannose-1-phosphate guanylyltransferase / mannose-6-phosphate isomerase: E3U26_20915.

## Reaction sequence 54
1. L-Serine <=> O-Acetyl-L-serine. L-Serine + Acetyl-CoA <=> O-Acetyl-L-serine + CoA (R00586, EC 2.3.1.30). Catalysed by serine O-acetyltransferase: cysE (E3U26_17740), E3U26_21240.
2. O-Acetyl-L-serine + Hydrogen sulfide <=> L-Cysteine. O-Acetyl-L-serine + Hydrogen sulfide <=> L-Cysteine + Acetate (R00897, EC 2.5.1.47). Catalysed by cysteine synthase: E3U26_07370, E3U26_19160.

## Reaction sequence 55
1. L-Arginine <=> L-Ornithine. L-Arginine + H2O <=> L-Ornithine + Urea (R00551, EC 3.5.3.1). Catalysed by arginase: E3U26_00365, rocF (E3U26_04575).
2. L-Ornithine <=> Putrescine. L-Ornithine <=> Putrescine + CO2 (R00670, EC 4.1.1.17). Catalysed by ornithine decarboxylase: E3U26_06030.

## Reaction sequence 56
1. L-Glutamate <=> gamma-L-Glutamyl-L-cysteine. ATP + L-Glutamate + L-Cysteine <=> ADP + Orthophosphate + gamma-L-Glutamyl-L-cysteine (R00894, EC 6.3.2.2). Catalysed by glutamate---cysteine ligase: E3U26_17940; glutamate---cysteine ligase / carboxylate-amine ligase: E3U26_17180.
2. gamma-L-Glutamyl-L-cysteine <=> Glutathione. ATP + gamma-L-Glutamyl-L-cysteine + Glycine <=> ADP + Orthophosphate + Glutathione (R00497, EC 6.3.2.3). Catalysed by glutathione synthase: gshB (E3U26_22620).

## Reaction sequence 57
1. Acetyl-CoA <=> Acetyl phosphate. Acetyl-CoA + Orthophosphate <=> CoA + Acetyl phosphate (R00230, EC 2.3.1.8). Catalysed by phosphate acetyltransferase: E3U26_04490, E3U26_18105, E3U26_22380.

This pathway is Metabolic pathways - Paracoccus ferrooxidans.
KEGG pathway pfeo01100
